Transport, Golgi membrane in Yarrowia lipolytica
Subsystem of Genome-scale model of Yarrowia lipolytica W29 (yhong075-sketch/iyali26_gem), a genome-scale metabolic model of Yarrowia lipolytica. It holds 8 reactions and 1 gene.

1. H2O transport, cytoplasm-Golgi membrane
   H2O [cytoplasm] <-> H2O [Golgi membrane]

2. phosphate transport, cytoplasm-Golgi membrane
   phosphate [cytoplasm] <-> phosphate [Golgi membrane]

3. H+ transport, cytoplasm-Golgi membrane
   H+_p+1 [cytoplasm] <-> H+_p+1 [Golgi membrane]

4. carbon dioxide transport, cytoplasm-Golgi membrane
   CO2 [cytoplasm] <-> CO2 [Golgi membrane]

5. ATP transport, cytoplasm-Golgi membrane
   ATP [cytoplasm] <-> ATP [Golgi membrane]

6. ADP transport, cytoplasm-Golgi membrane
   ADP [cytoplasm] <-> ADP [Golgi membrane]

7. phosphatidyl-L-serine transport
   phosphatidyl-L-serine [cytoplasm] <-> phosphatidyl-L-serine [Golgi membrane]
   Genes: YALI1_E05004g

8. phosphatidylethanolamine transport
   phosphatidylethanolamine [cytoplasm] <-> phosphatidylethanolamine [Golgi membrane]
   Genes: YALI1_E05004g